Phospholipid Biosynthesis CL(14:0/16:1(9Z)/14:0/19:0cycw7) (SMP0592898)

Organism: Escherichia coli (strain UTI89 / UPEC)
Category: Metabolite Pathway / Metabolic

Description:
Phospholipids are membrane components in E. coli. The major phospholipids of E. coli are phosphatidylethanolamine, phosphatidylglycerol, and cardiolipin. All phospholipids contain sn-glycerol-3-phosphate esterified with fatty acids at the sn-1 and sn-2 positions. The reaction starts from a glycerone phosphate (dihydroxyacetone phosphate) produced in glycolysis. The glycerone phosphate is transformed into an sn-glycerol 3-phosphate (glycerol 3 phosphate) by NADPH-driven glycerol-3-phosphate dehydrogenase. sn-Glycerol 3-phosphate is transformed to a 1-acyl-sn-glycerol 3-phosphate (lysophosphatidic acid). This can be achieved by an sn-glycerol-3-phosphate acyltransferase that interacts either with a long-chain acyl-CoA or with an acyl-[acp]. The 1-acyl-sn-glycerol 3-phosphate is transformed into a 1,2-diacyl-sn-glycerol 3-phosphate (phosphatidic acid) through a 1-acylglycerol-3-phosphate O-acyltransferase. This compound is then converted into a CPD-diacylglycerol through a CTP phosphatidate cytididyltransferase. CPD-diacylglycerol can be transformed either into an L-1-phosphatidylserine or an L-1-phosphatidylglycerol-phosphate through a phosphatidylserine synthase or a phosphatidylglycerophosphate synthase, respectively. The L-1-phosphatidylserine transforms into L-1-phosphatidylethanolamine through a phosphatidylserine decarboxylase. On the other hand, L-1-phosphatidylglycerol-phosphate gets transformed into an L-1-phosphatidyl-glycerol through a phosphatidylglycerophosphatase. These 2 products combine to produce a cardiolipin and an ethanolamine. The L-1 phosphatidyl-glycerol can also interact with cardiolipin synthase resulting in a glycerol and a cardiolipin.

References:
PMID 8041620, PMID 9278503, PMID 16738553, PMID 10074094, PMID 6251087, PMID 6997313, PMID 1557036, PMID 2995358, PMID 2002065, PMID 9205837, PMID 3042771, PMID 7610040, PMID 3003065, PMID 8195097, PMID 9097040, PMID 2846511, PMID 8940025